Model Exported from COBRA Toolbox (emilpaulitz/PCM): MetaCyc:L-ornithine biosynthesis I
Organism: Arabidopsis thaliana
5 reactions and 8 genes.

1. N2-acetyl-L-ornithine amidohydrolase, EC 3.5.1.14, 3.5.1.16
   H2O, water + N-Acetylornithine → Acetate + L-Ornithine + H+, proton  (chloroplast)
   Genes: Potri.001G143200 or Potri.003G091100
   Note: Evidence and GPR from Uniprot or BRENDA

2. N2-Acetyl-L-ornithine:2-oxoglutarate aminotransferase, EC 2.6.1.11
   alpha-Ketoglutarate, 2-Oxoglutarate + H+, proton + N-Acetylornithine ⇌ Glutamate + N-Acetyl-L-glutamate 5-semialdehyde  (chloroplast)

3. acetyl-CoA:L-glutamate N-acetyltransferase, EC 2.3.1.1
   [FA0705] CoA 2:0 [Acetyl coenzyme A] + Glutamate + H+, proton ⇌ Coenzyme A + N-Acetyl-L-glutamate  (chloroplast)
   Genes: AT2G37500 [At2g37500] or NAGS2 [At4g37670] or NAGS1 [At2g22910]

4. ATP:N-acetyl-L-glutamate 5-phosphotransferase, EC 2.7.2.8
   Adenosine 5-triphosphate + H+, proton + N-Acetyl-L-glutamate ⇌ Adenosine 5-diphosphate + N-Acetyl-L-glutamate 5-phosphate  (chloroplast)
   Genes: LOC125203945 or LOC125208138

5. N-acetyl-L-glutamate-5-semialdehyde:NADP+ 5-oxidoreductase (phosphrylating), EC 1.2.1.38
   Nicotinamide adenine dinucleotide phosphate + Orthophosphate + H+, proton + N-Acetyl-L-glutamate 5-semialdehyde ⇌ Nicotinamide adenine dinucleotide phosphate - reduced + N-Acetyl-L-glutamate 5-phosphate  (chloroplast)
   Genes: LOC125211721